Anabaena_variabilis_ATCC_29413_net_KBase_model (jackmeersman/ComputationalBiologyResearch): Pentose phosphate pathway
Organism: Trichormus variabilis ATCC 29413
17 reactions and 26 genes.
The model file names no subsystems; reactions are grouped by the subsystem or pathway that their identifiers have in BiGG, VMH, KEGG or MetaCyc, so a group may be only a fragment of its pathway.

- NAD + beta-D-Glucose <-> NADH + H+ + Gluconolactone in the cytosol_0. beta-D-Glucose:NAD+ 1-oxoreductase (EC 1.1.1.118, 1.1.1.47), encoded by ((kb|g.472.peg.545 or kb|g.472.peg.2288)) or ((kb|g.472.peg.2288 or kb|g.472.peg.545)).
- NADP + beta-D-Glucose <-> NADPH + H+ + Gluconolactone in the cytosol_0. beta-D-Glucose:NADP+ 1-oxoreductase (EC 1.1.1.119, 1.1.1.47), encoded by ((kb|g.472.peg.2288 or kb|g.472.peg.545)) or ((kb|g.472.peg.545 or kb|g.472.peg.2288)).
- 2-Keto-3-deoxy-6-phosphogluconate <-> Pyruvate + Glyceraldehyde3-phosphate in the cytosol_0. 2 dehydro 3 deoxy D gluconate 6 phosphate D glyceraldehyde 3 phosphate lyase (EC 4.1.2.-, 4.1.2.14), encoded by (kb|g.472.peg.115) and (kb|g.472.peg.115).
- Glyceraldehyde3-phosphate + Sedoheptulose7-phosphate <-> D-fructose-6-phosphate + D-Erythrose4-phosphate in the cytosol_0. sedoheptulose 7 phosphate D glyceraldehyde 3 phosphate glyceronetransferase (EC 2.2.1.2), encoded by kb|g.472.peg.1910 or kb|g.472.peg.283.
- deoxyribose-5-phosphate <-> Acetaldehyde + Glyceraldehyde3-phosphate in the cytosol_0. 2 deoxy D ribose 5 phosphate acetaldehyde lyase D glyceraldehyde 3 phosphate forming (EC 4.1.2.4), encoded by kb|g.472.peg.786.
- Glyceraldehyde3-phosphate + Sedoheptulose7-phosphate <-> ribose-5-phosphate + D-Xylulose5-phosphate in the cytosol_0. Sedoheptulose 7 phosphate D glyceraldehyde 3 phosphate glycolaldehyde transferase (EC 2.2.1.1), encoded by kb|g.472.peg.2183 or kb|g.472.peg.1846 or kb|g.472.peg.4885.
- ribose-5-phosphate <-> D-Ribulose5-phosphate in the cytosol_0. D ribose 5 phosphate aldose ketose isomerase (EC 5.3.1.6), encoded by kb|g.472.peg.3208.
- D-Ribulose5-phosphate <-> D-Xylulose5-phosphate in the cytosol_0. D-Ribulose-5-phosphate 3-epimerase (EC 5.1.3.1), encoded by ((kb|g.472.peg.2627)) or ((kb|g.472.peg.400 or kb|g.472.peg.1681)).
- Phosphate + D-Xylulose5-phosphate -> H2O + Glyceraldehyde3-phosphate + Acetylphosphate in the cytosol_0. D Xylulose 5 phosphate D glyceraldehyde 3 phosphate lyase adding phosphate acetyl phosphate forming (EC 4.1.2.22, 4.1.2.9), encoded by kb|g.472.peg.377.
- ATP + D-Ribose <-> ADP + H+ + ribose-5-phosphate in the cytosol_0. ATP:D-ribose 5-phosphotransferase (EC 2.7.1.15), encoded by kb|g.472.peg.5557 or kb|g.472.peg.2709.
- ATP + ribose-5-phosphate <-> AMP + H+ + PRPP in the cytosol_0. ATP D ribose 5 phosphate diphosphotransferase (EC 2.7.6.1), encoded by kb|g.472.peg.2666 or kb|g.472.peg.3937.
- Ribose 1-phosphate <-> ribose-5-phosphate in the cytosol_0. D-Ribose 1,5-phosphomutase (EC 5.4.2.2, 5.4.2.7), encoded by kb|g.472.peg.3266 or kb|g.472.peg.2571.
- ADP + H+ + deoxyribose-5-phosphate <-> ATP + Thyminose in the cytosol_0. Deoxyribokinase (EC 2.7.1.15), encoded by kb|g.472.peg.2709 or kb|g.472.peg.5557.
- ATP + GLCN <-> ADP + H+ + 6-Phospho-D-gluconate in the cytosol_0. ATP:D-Gluconate 6-phosphotransferase (EC 2.7.1.12), encoded by ((kb|g.472.peg.3662)) or ((kb|g.472.peg.3662)).
- NADP + 6-Phospho-D-gluconate -> NADPH + CO2 + D-Ribulose5-phosphate in the cytosol_0. 6-Phospho-D-gluconate:NADP+ 2-oxidoreductase (decarboxylating) (EC 1.1.1.351, 1.1.1.44), encoded by kb|g.472.peg.4423 or kb|g.472.peg.1542.
- NADP + beta-D-Glucose 6-phosphate <-> NADPH + H+ + 6-phospho-D-glucono-1-5-lactone in the cytosol_0. beta-D-Glucose-6-phosphate:NADP+ 1-oxoreductase (EC 1.1.1.49), encoded by kb|g.472.peg.1906 or kb|g.472.peg.4314.
- H2O + 6-phospho-D-glucono-1-5-lactone -> H+ + 6-Phospho-D-gluconate in the cytosol_0. 6-Phospho-D-glucono-1,5-lactone lactonohydrolase (EC 3.1.1.31), encoded by kb|g.472.peg.3570.

Genes: kb|g.472.peg.545, kb|g.472.peg.2288, kb|g.472.peg.115, kb|g.472.peg.3208, kb|g.472.peg.5557, kb|g.472.peg.2709, kb|g.472.peg.2627, kb|g.472.peg.400, kb|g.472.peg.1681, kb|g.472.peg.3570, kb|g.472.peg.1910, kb|g.472.peg.283, kb|g.472.peg.786, kb|g.472.peg.2666, kb|g.472.peg.3937, kb|g.472.peg.4423, kb|g.472.peg.1542, kb|g.472.peg.377, kb|g.472.peg.2183, kb|g.472.peg.1846, kb|g.472.peg.4885, kb|g.472.peg.3662, kb|g.472.peg.1906, kb|g.472.peg.4314, kb|g.472.peg.3266, kb|g.472.peg.2571